Path2Models BMID000000142558: Thiamine metabolism
Organism: Bacillus amyloliquefaciens IT-45
15 reactions and 14 genes.
The model assigns no subsystems; reactions are grouped by the KEGG pathway of their KEGG reaction, so a group may be only a fragment of its pathway. Arrows are two-way because the pipeline did not curate directions.

1. ATP:thiamine-diphosphate phosphotransferase, EC 2.7.4.15, 2.7.6.2
   Thiamin triphosphate + ADP ⇌ ATP + Thiamine diphosphate  (intracellular)
   Genes: KSO_011540

2. ATP:thiamin-phosphate phosphotransferase, EC 2.7.4.16
   ATP + thiamine(1+) monophosphate(2-) ⇌ ADP + Thiamine diphosphate  (intracellular)
   Genes: KSO_016595

3. ATP:thiamine diphosphotransferase, EC 2.7.6.2
   H(+) + AMP + Thiamine diphosphate ⇌ ATP + Thiamine  (intracellular)
   Genes: KSO_011540

4. Thiamin hydrolase, EC 3.5.99.2
   H2O + Thiamine ⇌ H(+) + 4-amino-5-hydroxymethyl-2-methylpyrimidine + 5-(2-hydroxyethyl)-4-methylthiazole  (intracellular)
   Genes: KSO_014010

5. R03472
   4-amino-5-hydroxymethyl-2-methylpyrimidine ⇌ 5-amino-1-(5-phosphonato-D-ribosyl)imidazol-3-ium  (intracellular)
   Genes: KSO_015380

6. ATP:4-amino-5-hydroxymethyl-2-methylpyrimidine 5-phosphotransferase, EC 2.7.1.49
   H(+) + ADP + 4-amino-2-methyl-5-phosphonatomethylpyrimidine(2-) ⇌ ATP + 4-amino-5-hydroxymethyl-2-methylpyrimidine  (intracellular)
   Genes: KSO_013980

7. ATP:4-methyl-5-(2-hydroxyethyl)-thiazole 2-phosphotransferase, EC 2.7.1.50
   H(+) + ADP + 4-methyl-5-(2-phosphonatooxyethyl)thiazole(2-) ⇌ ATP + 5-(2-hydroxyethyl)-4-methylthiazole  (intracellular)
   Genes: KSO_001320

8. Thiamin diphosphate phosphohydrolase, EC 3.6.1.15
   H2O + Thiamine diphosphate ⇌ H(+) + thiamine(1+) monophosphate(2-) + phosphate  (intracellular)
   Genes: KSO_016595

9. 2-methyl-4-amino-5-hydroxymethylpyrimidine-diphosphate:4-methyl-5-(2-phosphoethyl)-thiazole 2-methyl-4-aminopyridine-5-methenyltransferase, EC 2.5.1.3
   H(+) + 2-Methyl-4-amino-5-hydroxymethylpyrimidine diphosphate + 4-methyl-5-(2-phosphonatooxyethyl)thiazole(2-) ⇌ diphosphate(3-) + thiamine(1+) monophosphate(2-)  (intracellular)
   Genes: KSO_001325

10. Thiamin-triphosphate phosphohydrolase, EC 3.6.1.28
   Thiamin triphosphate + H2O ⇌ H(+) + Thiamine diphosphate + phosphate  (intracellular)
   Genes: KSO_011540

11. glycine oxidase, EC 1.4.3.19
   2-iminoacetate ⇌ glycine  (intracellular)
   Genes: KSO_014000

12. L-cysteine:[ThiI] sulfurtransferase, EC 2.8.1.7
   L-cysteine zwitterion + [Enzyme]-cysteine ⇌ L-alanine zwitterion + [Enzyme]-S-sulfanylcysteine  (intracellular)
   Genes: KSO_004270 or KSO_005765 or KSO_006595 or KSO_006760

13. R07461
   [Enzyme]-S-sulfanylcysteine + C15813 ⇌ C15814  (intracellular)
   Genes: KSO_005770

14. ATP:4-amino-2-methyl-5-phosphomethylpyrimidine phosphotransferase, EC 2.7.4.7
   2-Methyl-4-amino-5-hydroxymethylpyrimidine diphosphate + ADP ⇌ ATP + 4-amino-2-methyl-5-phosphonatomethylpyrimidine(2-)  (intracellular)
   Genes: KSO_013980

15. 1-Deoxy-D-xylulose-5-phosphate pyruvate-lyase (carboxylating), EC 2.2.1.7
   H(+) + pyruvate + D-glyceraldehyde 3-phosphate ⇌ CO(2) + 1-deoxy-D-xylulose 5-phosphate(2-)  (intracellular)
   Genes: KSO_008080

Genes: KSO_011540, KSO_016595, KSO_014010, KSO_014000, KSO_005770, KSO_004270, KSO_005765, KSO_006595, KSO_006760, KSO_015380, KSO_001320, KSO_013980, KSO_001325, KSO_008080